A KEGG organism pathway
Organism: Methanosarcina barkeri 227 (Prokaryotes > Archaea > Methanobacteriota > Methanosarcina)
Derived from the reference map by orthology, which does not show that the pathway is active here.

Reactions
Propanoyl-CoA <=> Propionyladenylate. Propionyladenylate + CoA <=> AMP + Propanoyl-CoA (R00926, EC 6.2.1.1). Catalysed by acetyl-CoA synthetase: MSBR2_0146.
Propionyladenylate <=> Propanoate. ATP + Propanoate <=> Diphosphate + Propionyladenylate (R01354, EC 6.2.1.1). Catalysed by acetyl-CoA synthetase: MSBR2_0146.
Propanoate <=> Propanoyl-CoA. ATP + Propanoate + CoA <=> ADP + Orthophosphate + Propanoyl-CoA (R00920, EC 6.2.1.13). Catalysed by acetate---CoA ligase (ADP-forming) subunit alpha: MSBR2_1478; acetate---CoA ligase (ADP-forming) subunit beta: MSBR2_2501.
Propanoyl-CoA => 2-Oxobutanoate. 2 Oxidized ferredoxin + 2-Oxobutanoate + CoA <=> 2 Reduced ferredoxin + Propanoyl-CoA + CO2 + 2 H+ (R01199, EC 1.2.7.1). Catalysed by pyruvate ferredoxin oxidoreductase alpha subunit: MSBR2_3446; pyruvate ferredoxin oxidoreductase beta subunit: MSBR2_3447, MSBR2_0816; pyruvate ferredoxin oxidoreductase delta subunit: MSBR2_3445; pyruvate ferredoxin oxidoreductase gamma subunit: MSBR2_3444.
Propanoyl phosphate <=> Propanoyl-CoA. Propanoyl-CoA + Orthophosphate <=> Propanoyl phosphate + CoA (R00921, EC 2.3.1.8). Catalysed by phosphate acetyltransferase: MSBR2_2503.
Propanoate <=> Propanoyl phosphate. ATP + Propanoate <=> ADP + Propanoyl phosphate (R01353, EC 2.7.2.1). Catalysed by acetate kinase: MSBR2_2502.
beta-Alanine <=> 3-Oxopropanoate. beta-Alanine + 2-Oxoglutarate <=> 3-Oxopropanoate + L-Glutamate (R00908, EC 2.6.1.19). Catalysed by 4-aminobutyrate aminotransferase: MSBR2_1173.

This pathway is Propanoate metabolism - Methanosarcina barkeri 227.
KEGG pathway mbar00640
Class: Metabolism > Carbohydrate metabolism
